One subsystem of bin74.mdl (vicru93/Community-scale-metabolic-modelling-in-AD), a genome-scale metabolic model of an organism or community that the file does not name: 3 reactions.
The model file names no subsystems; reactions are grouped by the subsystem or pathway that their identifiers have in BiGG, VMH, KEGG or MetaCyc, so a group may be only a fragment of its pathway.

- H2O + 2 NADP + p-hydroxyphenylpyruvate + 4--1-D-Ribitylamino-5-aminouracil => 2 NADPH + NH3 + 2 H+ + Oxalate + 7,8-didemethyl-8-hydroxy-5-deazariboflavin in the cytosol. 7,8-didemethyl-8-hydroxy-5-deazariboflavin synthetase, no gene assigned.
- GTP + L-Lactate => GDP + H+ + 2-phospho-L-lactate in the cytosol. 2-phospho-L-lactate synthase, no gene assigned.
- 2-phospho-L-lactate + GTP => PPi + lactyl-(2)-diphospho-(5')-guanosine in the cytosol. LPPG synthetase, no gene assigned.

Subsystem: Vitamins & Cofactor Biosynthesis